A KEGG organism pathway
Organism: Rhizobium etli CFN 42 (Prokaryotes > Bacteria > Alphaproteobacteria > Rhizobium)
Genes are placed on KEGG's reference pathway by orthology. The organism may not use every step.

Reaction sequence 1
1) D-Glucose 1-phosphate => dTDP-glucose. dTTP + D-Glucose 1-phosphate <=> Diphosphate + dTDP-glucose (R02328, EC 2.7.7.24). Catalysed by glucose-1-phosphate thymidylyltransferase: RHE_CH01512.
2) dTDP-glucose => dTDP-4-oxo-6-deoxy-D-glucose. dTDP-glucose <=> dTDP-4-oxo-6-deoxy-D-glucose + H2O (R06513, EC 4.2.1.46). Catalysed by dTDP-glucose 4,6-dehydratase: rffB (RHE_CH01514).
3) dTDP-4-oxo-6-deoxy-D-glucose <=> dTDP-4-dehydro-beta-L-rhamnose (R06514, EC 5.1.3.13). Catalysed by dTDP-4-dehydrorhamnose 3,5-epimerase: RHE_CH01515.
4) dTDP-4-dehydro-beta-L-rhamnose => dTDP-L-rhamnose. dTDP-L-rhamnose + NADP+ <=> dTDP-4-dehydro-beta-L-rhamnose + NADPH + H+ (R02777, EC 1.1.1.133). Catalysed by dTDP-4-dehydrorhamnose reductase: rfbD (RHE_CH01513).

Further reactions
* dTDP-6-deoxy-beta-L-talose <=> dTDP-L-rhamnose (R10279, EC 5.1.3.25). Catalysed by dTDP-L-rhamnose 4-epimerase: RHE_PB00052.

Name of this pathway: Polyketide sugar unit biosynthesis - Rhizobium etli CFN 42
KEGG pathway ret00523
Class: Metabolism > Metabolism of terpenoids and polyketides

Modules complete in this genome
* dTDP-L-Rha biosynthesis, Glc-1P => dTDP-L-Rha (M00793)
